The Consensus Genome-Scale Metabolic Model of Yeast (kaistsystemsbiology/MEResource): Glycoprotein Metabolism
Organism: Saccharomyces cerevisiae S288C
3 reactions and 7 genes.
The model file names no subsystems; reactions are grouped by the subsystem or pathway that their identifiers have in BiGG, VMH, KEGG or MetaCyc, so a group may be only a fragment of its pathway.

reaction | equation | compartment | EC | gene rule | PMID
dolichol kinase | CTP + Dolichol C15H28O + H+ -> CDP + dolichyl phosphate | cytoplasm | 2.7.1.108 | SEC59 | -
dolichyl-phosphate D-mannosyltransferase | dolichyl phosphate [cytoplasm] + GDP-alpha-D-mannose [cytoplasm] -> dolichyl D-mannosyl phosphate [endoplasmic reticulum] + GDP [cytoplasm] + H+ [cytoplasm] | several | 2.4.1.83 | DPM1 | -
dolichyl-phosphate-mannose--protein mannosyltransferase | dolichyl D-mannosyl phosphate -> dolichyl phosphate + Mannan | endoplasmic reticulum | 2.4.1.109 | (PMT2 and PMT1) or PMT5 or PMT4 or PMT3 | -